archaetidylserine and archaetidylethanolamine biosynthesis in Blautia wexlerae DSM 19850
Subsystem of . (ModelSEED/MicrobiomeNotebooks), a genome-scale metabolic model of Blautia wexlerae DSM 19850. It holds 4 reactions.
The model file names no subsystems; reactions are grouped by the subsystem or pathway that their identifiers have in BiGG, VMH, KEGG or MetaCyc, so a group may be only a fragment of its pathway.

reaction | equation | compartment | EC | gene rule | PMID
rxn44084_c0 | (2S)-2,3-bis{[(3R,7R,11R)-3,7,11,15-tetramethylhexadecyl]oxy}propyl phosphate + CTP -> 5'-O-[({[(2S)-2,3-bis{[(3R,7R,11R)-3,7,11,15-tetramethylhexadecyl]oxy}propoxy]phosphinato}oxy)phosphinato]cytidine + PPi | cytosol | 2.7.7.67 | - | -
rxn41413_c0 | L-Serine + 5'-O-[({[(2S)-2,3-bis{[(3R,7R,11R)-3,7,11,15-tetramethylhexadecyl]oxy}propoxy]phosphinato}oxy)phosphinato]cytidine -> CMP + H+ + (2S,8S,13R,17R,21R)-2-azaniumyl-13,17,21,25-tetramethyl-5-oxido-8-{[(3R,7R,11R)-3,7,11,15-tetramethylhexadecyl]oxy}-4,6,10-trioxa-5-phosphahexacosan-1-oate 5-oxide | cytosol | 2.7.8.38 | - | -
rxn45998_c0 | H+ + (2S,8S,13R,17R,21R)-2-azaniumyl-13,17,21,25-tetramethyl-5-oxido-8-{[(3R,7R,11R)-3,7,11,15-tetramethylhexadecyl]oxy}-4,6,10-trioxa-5-phosphahexacosan-1-oate 5-oxide -> CO2 + 2,3-O-phytanyl-sn-glycero-1-phosphoethanolamine | cytosol | - | - | -
rxn21234_c0: archaetidylserine decarboxylase | H+ + (2S,8S,12E,16E,20E)-2-azaniumyl-13,17,21,25-tetramethyl-5-oxido-8-{[(2E,6E,10E)-3,7,11,15-tetramethylhexadeca-2,6,10,14-tetraen-1-yl]oxy}-4,6,10-trioxa-5-phosphahexacosa-12,16,20,24-tetraen-1-oate 5-oxide -> CO2 + 2,3-bis-O-geranylgeranyl-sn-glycero-1-phosphoethanolamine | cytosol | - | - | -